Ethylbenzene degradation in Caldilinea aerophila (strain DSM 14535 / JCM 11387 / NBRC 104270 / STL-6-O1)
Subsystem of Path2Models BMID000000141907, a genome-scale metabolic model of Caldilinea aerophila (strain DSM 14535 / JCM 11387 / NBRC 104270 / STL-6-O1). It holds 1 reaction and 1 gene.
The model assigns no subsystems; reactions are grouped by the KEGG pathway of their KEGG reaction, so a group may be only a fragment of its pathway. Arrows are two-way because the pipeline did not curate directions.

reaction | equation | compartment | EC | gene rule | PMID
MNXR16109_i: R05440 | H(+) + NADH(2-) + ethylbenzene + dioxygen <=> cis-1,2-dihydro-3-ethylcatechol + NAD(+) | intracellular | 1.14.12.- | CLDAP_20390 | -